Valine, leucine and isoleucine degradation in Desulforamulus reducens MI-1
Subsystem of KBase model GCF_000016165.1, a genome-scale metabolic model of Desulforamulus reducens MI-1. It holds 8 reactions and 9 genes.
The model file names no subsystems; reactions are grouped by the subsystem or pathway that their identifiers have in BiGG, VMH, KEGG or MetaCyc, so a group may be only a fragment of its pathway.

1. (2S,3S)-3-hydroxy-2-methylbutanoyl-CoA:NAD+ oxidoreductase, EC 1.1.1.178, 1.1.1.35
   NAD + 2-methyl-3-hydroxy-butyryl-CoA <-> NADH + H+ + 2-Methylacetoacetyl-CoA  (cytosol)
   Genes: DRED_RS10095 and DRED_RS01845

2. acetyl-CoA:propanoyl-CoA 2-C-acetyltransferase, EC 2.3.1.16, 2.3.1.9
   Acetyl-CoA + Propionyl-CoA <-> CoA + 2-Methylacetoacetyl-CoA  (cytosol)
   Genes: DRED_RS02140 or (DRED_RS08025 and DRED_RS01850 and DRED_RS10105)

3. L-Isoleucine:2-oxoglutarate aminotransferase, EC 2.6.1.42
   2-Oxoglutarate + L-Isoleucine <-> L-Glutamate + 3MOP  (cytosol)
   Genes: DRED_RS11425

4. L-Valine:2-oxoglutarate aminotransferase, EC 2.6.1.42, 2.6.1.6
   2-Oxoglutarate + L-Valine <-> L-Glutamate + 3-Methyl-2-oxobutanoate  (cytosol)
   Genes: DRED_RS11425

5. L-Leucine:2-oxoglutarate aminotransferase, EC 2.6.1.42, 2.6.1.6, 2.6.1.67
   2-Oxoglutarate + L-Leucine <-> L-Glutamate + 4MOP  (cytosol)
   Genes: DRED_RS11425

6. (S)-3-Hydroxyisobutyryl-CoA hydro-lyase, EC 4.2.1.17
   H2O + Methacrylyl-CoA <-> (S)-3-Hydroxyisobutyryl-CoA  (cytosol)
   Genes: DRED_RS09485

7. (2S,3S)-3-Hydroxy-2-methylbutanoyl-CoA hydro-liase, EC 4.2.1.17
   2-methyl-3-hydroxy-butyryl-CoA <-> H2O + Tiglyl-CoA  (cytosol)
   Genes: DRED_RS09485 or DRED_RS01845

8. (R)-Methylmalonyl-CoA CoA-carbonylmutase, EC 5.4.99.2
   L-methylmalonyl-CoA <-> Succinyl-CoA  (cytosol)
   Genes: DRED_RS09465

Genes: DRED_RS10095, DRED_RS01845, DRED_RS11425, DRED_RS09485, DRED_RS09465, DRED_RS02140, DRED_RS08025, DRED_RS01850, DRED_RS10105